Organism: Bos taurus
Category: Metabolic

Reactions:
1. NADH + Dihydroxyacetone phosphate + Hydrogen Ion => NAD + Glycerol 3-phosphate; catalyst: Glycerol-3-phosphate dehydrogenase [NAD(+)], cytoplasmic (GPD1)
2. Pentadecanoyl-CoA + Glycerol 3-phosphate => Coenzyme A + LPA(15:0/0:0); catalyst: Dihydroxyacetone phosphate acyltransferase (GNPAT)
3. Transport: LPA(15:0/0:0) [Mitochondrial Outer Membrane] => LPA(15:0/0:0) [Endoplasmic Reticulum Membrane]
4. alpha-Linolenoyl-CoA + LPA(15:0/0:0) => Coenzyme A + PA(15:0/18:3(9Z,12Z,15Z)); catalyst: 1-acyl-sn-glycerol-3-phosphate acyltransferase alpha (AGPAT1)
5. Water + PA(15:0/18:3(9Z,12Z,15Z)) => DG(15:0/18:3(9Z,12Z,15Z)/0:0) + Phosphate; catalyst: Lipin 1 (LPIN1)
6. DG(15:0/18:3(9Z,12Z,15Z)/0:0) + Adrenoyl-CoA => TG(15:0/18:3(9Z,12Z,15Z)/22:4(7Z,10Z,13Z,16Z)) + Coenzyme A; catalyst: Diacylglycerol O-acyltransferase 1 (DGAT1)

Linked pathways:
Glycolysis via Dihydroxyacetone phosphate

Proteins:
Glycerol-3-phosphate dehydrogenase [NAD(+)], cytoplasmic (GPD1, Q5EA88); Dihydroxyacetone phosphate acyltransferase (GNPAT, A4IF87); Lipin 1 (LPIN1, E1BPE8); Diacylglycerol O-acyltransferase 1 (DGAT1, Q8MK44); 1-acyl-sn-glycerol-3-phosphate acyltransferase alpha (AGPAT1, Q95JH2)

Metabolites:
Adrenoyl-CoA; Coenzyme A; DG(15:0/18:3(9Z,12Z,15Z)/0:0); Dihydroxyacetone phosphate; Glycerol 3-phosphate; Hydrogen Ion; LPA(15:0/0:0); NAD; NADH; PA(15:0/18:3(9Z,12Z,15Z)); Pentadecanoyl-CoA; Phosphate; TG(15:0/18:3(9Z,12Z,15Z)/22:4(7Z,10Z,13Z,16Z)); Water; alpha-Linolenoyl-CoA

Description:
A triglyceride (TG, triacylglycerol, TAG, or triacylglyceride) is an ester derived from glycerol and three fatty acids. Triglycerides are the main constituents of body fat in humans and other animals, as well as vegetable fat. They are also present in the blood to enable the bidirectional transference of adipose fat and blood glucose from the liver, and are a major component of human skin oils (Wikipedia). De novo biosynthesis of triglycerides is also known as the phosphatidic acid pathway, and it is mainly associated with the liver and adipose tissue. All membrane-localized enzymes are coloured dark green in the image. First, dihydroxyacetone phosphate (or glycerone phosphate) from glycolysis is used by the cytosolic enzyme glycerol-3-phosphate dehydrogenase [NAD(+)] to synthesize sn-glycerol 3-phosphate. Second, the mitochondrial outer membrane enzyme glycerol-3-phosphate acyltransferase esterifies an acyl-group to the sn-1 position of sn-glycerol 3-phosphate to form 1-acyl-sn-glycerol 3-phosphate (lysophosphatidic acid or LPA). The next three steps are localized to the endoplasmic reticulum membrane. The enzyme 1-acyl-sn-glycerol-3-phosphate acyltransferase converts LPA into phosphatidic acid (1,2-diacyl-sn-glycerol 3-phosphate) by esterifying an acyl-group to the sn-2 position of the glycerol backbone. Next, magnesium-dependent phosphatidate phosphatase catalyzes the conversion of phosphatidic acid into diacylglycerol. Last, the enzyme diacylglycerol O-acyltransferase synthesizes triacylglycerol from diacylglycerol and a fatty acyl-CoA.

Pathway: De Novo Triacylglycerol Biosynthesis TG(15:0/18:3(9Z,12Z,15Z)/22:4(7Z,10Z,13Z,16Z)) (SMP0073694, PW074710)